Organism: Mus musculus
Category: Metabolic
Propagated by homology from PW038448

Description:
A triglyceride (TG, triacylglycerol, TAG, or triacylglyceride) is an ester derived from glycerol and three fatty acids. Triglycerides are the main constituents of body fat in humans and other animals, as well as vegetable fat. They are also present in the blood to enable the bidirectional transference of adipose fat and blood glucose from the liver, and are a major component of human skin oils (Wikipedia). De novo biosynthesis of triglycerides is also known as the phosphatidic acid pathway, and it is mainly associated with the liver and adipose tissue. All membrane-localized enzymes are coloured dark green in the image. First, dihydroxyacetone phosphate (or glycerone phosphate) from glycolysis is used by the cytosolic enzyme glycerol-3-phosphate dehydrogenase [NAD(+)] to synthesize sn-glycerol 3-phosphate. Second, the mitochondrial outer membrane enzyme glycerol-3-phosphate acyltransferase esterifies an acyl-group to the sn-1 position of sn-glycerol 3-phosphate to form 1-acyl-sn-glycerol 3-phosphate (lysophosphatidic acid or LPA). The next three steps are localized to the endoplasmic reticulum membrane. The enzyme 1-acyl-sn-glycerol-3-phosphate acyltransferase converts LPA into phosphatidic acid (1,2-diacyl-sn-glycerol 3-phosphate) by esterifying an acyl-group to the sn-2 position of the glycerol backbone. Next, magnesium-dependent phosphatidate phosphatase catalyzes the conversion of phosphatidic acid into diacylglycerol. Last, the enzyme diacylglycerol O-acyltransferase synthesizes triacylglycerol from diacylglycerol and a fatty acyl-CoA.

Proteins:
Diacylglycerol O-acyltransferase 1 (Dgat1, Q9Z2A7); Glycerol-3-phosphate acyltransferase 1, mitochondrial (Gpam, Q61586); Phosphatidate phosphatase LPIN1 (Lpin1, Q91ZP3); 1-acyl-sn-glycerol-3-phosphate acyltransferase beta (Agpat2, Q8K3K7); Glycerol-3-phosphate dehydrogenase [NAD(+)], cytoplasmic (Gpd1, P13707)

Metabolites:
Coenzyme A; DG(8:0/i-12:0/0:0); Dihydroxyacetone phosphate; Glycerol 3-phosphate; Hydrogen Ion; Isododecanoyl-CoA; Isotetracosanoyl-CoA; LPA(8:0/0:0); NAD; NADH; Octanoyl-CoA; PA(8:0/i-12:0); Phosphate; TG(8:0/i-12:0/i-24:0); Water

Reactions and transport:
1. NADH + Dihydroxyacetone phosphate + Hydrogen Ion => NAD + Glycerol 3-phosphate; enzyme: Glycerol-3-phosphate dehydrogenase [NAD(+)], cytoplasmic (Gpd1)
2. Octanoyl-CoA + Glycerol 3-phosphate => Coenzyme A + LPA(8:0/0:0); enzyme: Glycerol-3-phosphate acyltransferase 1, mitochondrial (Gpam)
3. Transport: LPA(8:0/0:0) [Mitochondrial Outer Membrane] => LPA(8:0/0:0) [Endoplasmic Reticulum Membrane]
4. LPA(8:0/0:0) + Isododecanoyl-CoA => Coenzyme A + PA(8:0/i-12:0); enzyme: 1-acyl-sn-glycerol-3-phosphate acyltransferase beta (Agpat2)
5. Water + PA(8:0/i-12:0) => DG(8:0/i-12:0/0:0) + Phosphate; enzyme: Phosphatidate phosphatase LPIN1 (Lpin1)
6. Isotetracosanoyl-CoA + DG(8:0/i-12:0/0:0) => Coenzyme A + TG(8:0/i-12:0/i-24:0); enzyme: Diacylglycerol O-acyltransferase 1 (Dgat1)

Linked pathways:
Glycolysis via Dihydroxyacetone phosphate

References:
PMID 8944226

Pathway: De Novo Triacylglycerol Biosynthesis TG(8:0/i-12:0/i-24:0) (SMP0102988, PW104028)